Steroid metabolism in Pseudomonas aeruginosa DK2
Subsystem of AGORA2 Pseudomonas aeruginosa DK2, a genome-scale metabolic model of Pseudomonas aeruginosa DK2, version 2.01. It holds 5 reactions and 16 genes.
Reactions are grouped by the subsystem they have in other AGORA2 strains.

reaction | equation | compartment | EC | gene rule | PMID
ACDOR: 5alpha-cholestan-3-one:NADP+ delta7-oxidoreductase | 5alpha-Cholestan-3-one + NADP+ <=> 4-Cholesten-3-one + H+ + NADPH | cytoplasm | - | WP_003116862.1 | -
CE5166OR: 3alpha,7alpha,24-trihydroxy-5beta-cholestanoyl-CoA oxidoreductase (NAD) | 25(S)-trihydroxycoprostanoyl-CoA + NAD+ <=> 3a,7a-Dihydroxy-5b-24-oxocholestanoyl-CoA + H+ + NADH | cytoplasm | - | WP_003160006.1 or WP_003118027.1 or WP_003117498.1 or PADK2_RS16995 or PADK2_RS17555 or PADK2_RS27460 or WP_003116998.1 or PADK2_RS28665 or PADK2_RS09360 or WP_003117711.1 or PADK2_RS12520 | -
CHEAH: cholesterol ester acylhydrolase | H2O + cholesterol ester <=> R total 2 position + cholesterol + H+ | cytoplasm | - | WP_003116037.1 | -
HMR_1933: 20Alpha-Hydroxycholesterol, Hydrogen-Donor:Oxygen Oxidoreductase (17-Alpha-Hydroxylating) | 20-hydroxycholesterol + H+ + NADPH + O2 => 17Alpha,20Alpha-Dihydroxycholesterol + H2O + NADP+ | cytoplasm | 1.14.99.9 | WP_003098932.1 | -
STS1: Steryl-Sulfatase | 3beta-hydroxyandrost-5-en-17-one 3-sulfate(1-) + H2O => 3beta-hydroxyandrost-5-en-17-one + H+ + sulfate | cytoplasm | 3.1.6.2 | PADK2_RS00155 or WP_003097323.1 | -